A KEGG organism pathway
Organism: Treponema pallidum subsp. pertenue CDC2 (Prokaryotes > Bacteria > Spirochaetota > Treponema)
Projected from a reference pathway through KEGG orthologs, so not all of it need apply to this organism.

Reaction sequence 1 (genes listed for only part of it):
(1) D-Glyceraldehyde 3-phosphate + Pyruvate <=> 1-Deoxy-D-xylulose 5-phosphate. Pyruvate + D-Glyceraldehyde 3-phosphate <=> 1-Deoxy-D-xylulose 5-phosphate + CO2 (R05636, EC 2.2.1.7). Catalysed by 1-deoxy-D-xylulose-5-phosphate synthase: dxs (TPECDC2_0824).
(2) 1-Deoxy-D-xylulose 5-phosphate => 2-C-Methyl-D-erythritol 4-phosphate. 2-C-Methyl-D-erythritol 4-phosphate + NADP+ <=> 1-Deoxy-D-xylulose 5-phosphate + NADPH + H+ (R05688, EC 1.1.1.267). Catalysed by 1-deoxy-D-xylulose-5-phosphate reductoisomerase: dxr (TPECDC2_0601).
(3) 2-C-Methyl-D-erythritol 4-phosphate => 4-(Cytidine 5'-diphospho)-2-C-methyl-D-erythritol. 2-C-Methyl-D-erythritol 4-phosphate + CTP <=> 4-(Cytidine 5'-diphospho)-2-C-methyl-D-erythritol + Diphosphate (R05633, EC 2.7.7.60). Catalysed by 2-C-methyl-D-erythritol 4-phosphate cytidylyltransferase / 2-C-methyl-D-erythritol 2,4-cyclodiphosphate synthase: ispDF (TPECDC2_0512).
(4) 4-(Cytidine 5'-diphospho)-2-C-methyl-D-erythritol => 2-Phospho-4-(cytidine 5'-diphospho)-2-C-methyl-D-erythritol. 4-(Cytidine 5'-diphospho)-2-C-methyl-D-erythritol + ATP <=> 2-Phospho-4-(cytidine 5'-diphospho)-2-C-methyl-D-erythritol + ADP (R05634, EC 2.7.1.148). Catalysed by 4-diphosphocytidyl-2-C-methyl-D-erythritol kinase: ispE (TPECDC2_0371).
(5) 2-Phospho-4-(cytidine 5'-diphospho)-2-C-methyl-D-erythritol => 2-C-Methyl-D-erythritol 2,4-cyclodiphosphate. 2-Phospho-4-(cytidine 5'-diphospho)-2-C-methyl-D-erythritol <=> 2-C-Methyl-D-erythritol 2,4-cyclodiphosphate + CMP (R05637, EC 4.6.1.12). Catalysed by 2-C-methyl-D-erythritol 4-phosphate cytidylyltransferase / 2-C-methyl-D-erythritol 2,4-cyclodiphosphate synthase: ispDF.
(6) 2-C-Methyl-D-erythritol 2,4-cyclodiphosphate => 1-Hydroxy-2-methyl-2-butenyl 4-diphosphate. 2-C-Methyl-D-erythritol 2,4-cyclodiphosphate + 2 Reduced ferredoxin <=> 1-Hydroxy-2-methyl-2-butenyl 4-diphosphate + H2O + 2 Oxidized ferredoxin (R08689, EC 1.17.7.1). Catalysed by (E)-4-hydroxy-3-methylbut-2-enyl-diphosphate synthase: ispG (TPECDC2_0446). Alternatively: 1-Hydroxy-2-methyl-2-butenyl 4-diphosphate + H2O + Oxidized flavodoxin <=> 2-C-Methyl-D-erythritol 2,4-cyclodiphosphate + Reduced flavodoxin (R10859, EC 1.17.7.3). Catalysed by (E)-4-hydroxy-3-methylbut-2-enyl-diphosphate synthase: ispG.
(7) 1-Hydroxy-2-methyl-2-butenyl 4-diphosphate => Isopentenyl diphosphate. 1-Hydroxy-2-methyl-2-butenyl 4-diphosphate + 2 Reduced ferredoxin + 2 H+ <=> Isopentenyl diphosphate + 2 Oxidized ferredoxin + H2O (R05884, EC 1.17.7.4). Catalysed by 4-hydroxy-3-methylbut-2-en-1-yl diphosphate reductase: ispH (TPECDC2_0547).
(8) Isopentenyl diphosphate <=> Dimethylallyl diphosphate. Reaction R01123. No gene is listed for this step.

Further reactions:
  1-Hydroxy-2-methyl-2-butenyl 4-diphosphate => Dimethylallyl diphosphate. Dimethylallyl diphosphate + 2 Oxidized ferredoxin + H2O <=> 1-Hydroxy-2-methyl-2-butenyl 4-diphosphate + 2 Reduced ferredoxin + 2 H+ (R08210, EC 1.17.7.4). Catalysed by 4-hydroxy-3-methylbut-2-en-1-yl diphosphate reductase: ispH.
  trans,trans-Farnesyl diphosphate => di-trans,poly-cis-Undecaprenyl diphosphate. trans,trans-Farnesyl diphosphate + 8 Isopentenyl diphosphate <=> di-trans,poly-cis-Undecaprenyl diphosphate + 8 Diphosphate (R06447, EC 2.5.1.31). Catalysed by undecaprenyl diphosphate synthase: uppS (TPECDC2_0603).
  trans,trans-Farnesyl diphosphate => all-trans-Octaprenyl diphosphate. trans,trans-Farnesyl diphosphate + 5 Isopentenyl diphosphate <=> all-trans-Octaprenyl diphosphate + 5 Diphosphate (R09248, EC 2.5.1.90). Catalysed by octaprenyl-diphosphate synthase: TPECDC2_0683.

The pathway described above: Terpenoid backbone biosynthesis - Treponema pallidum subsp. pertenue CDC2
KEGG pathway tpc00900
Class: Metabolism > Metabolism of terpenoids and polyketides

Terpenoids, also known as isoprenoids, are a large class of natural products consisting of isoprene (C5) units. There are two biosynthetic pathways, the mevalonate pathway and the non-mevalonate pathway or the MEP/DOXP pathway, for the terpenoid building blocks: isopentenyl diphosphate (IPP) and dimethylallyl diphosphate (DMAPP). The action of prenyltransferases then generates higher-order building blocks: geranyl diphosphate (GPP), farsenyl diphosphate (FPP), and geranylgeranyl diphosphate (GGPP), which are the precursors of monoterpenoids (C10), sesquiterpenoids (C15), and diterpenoids (C20), respectively. Condensation of these building blocks gives rise to the precursors of sterols (C30) and carotenoids (C40). The MEP/DOXP pathway is absent in higher animals and fungi, but in green plants the MEP/DOXP and mevalonate pathways co-exist in separate cellular compartments. The MEP/DOXP pathway, operating in the plastids, is responsible for the formation of essential oil monoterpenes and linalyl acetate, some sesquiterpenes, diterpenes, and carotenoids and phytol. The mevalonate pathway, operating in the cytosol, gives rise to triterpenes, sterols, and most sesquiterpenes.
